Oleispira_sp_MAG_04_testmultiplegenomes (TheMEMOLab/SalmonMicrobialGenomeAtlas_SMGA): Exchange/demand reaction
Organism: an organism or community that the file does not name
103 reactions.
The model file names no subsystems; reactions are grouped by the subsystem or pathway that their identifiers have in BiGG, VMH, KEGG or MetaCyc, so a group may be only a fragment of its pathway.

reaction | equation | compartment | EC | gene rule | PMID
DM_atp_c_ | ATP + H2O → H+ + ADP + Phosphate | cytosol | - | - | -
Boundary reactions, extracellular space, both ways: Acetate; Adenine; Adenosylcobalamin; D-Alanine; L-Alanine; alaasp; alagln; alaglu; L-alanylglycine; L alaninylhistidine; L alaninylleucine; L alaninylthreonine; S-Adenosyl-L-methionine; L-Arginine; L-Asparagine; L-Aspartate; Biotin; Calcium; Cob(I)alamin; Cadmium; Cys Gly; Choline; Chloride; CO2; Co2+; Copper; L-Cysteine; Cytidine; Deoxyadenosine; Ethanolamine; Fe2+; Iron (Fe3+); Folate; Fumarate; D-Glucose; L-Glutamine; L-Glutamate; Glycine; glyasn; glyasp; Glycerol 3-phosphate; glycys; L glycinylglutamine; L glycinylglutamate; Glycylleucine; L Glycinylmethionine; Glycylphenylalanine; Glycylproline; glytyr; Guanosine; H+; Hydrogen; H2O; Hexadecanoate (n-C16:0); Mercury charged 2; L-Histidine; L-Isoleucine; Inosine; Potassium; L-Leucine; L-Lysine; D-Mannose; Methanol; L-Methionine; metala; Magnesium; Manganese; Sodium; Nicotinate; Ammonium; Nickel; O2; Octadecanoate (n-C18:0); Pb; L-Phenylalanine; Protoheme; Phosphate; pnto_R; Diphosphate; ppn; L-Proline; Putrescine; Pyridoxal; Riboflavin; D-Serine; L-Serine; Sulfate; Spermidine; Succinate; Thiamin; L-Threonine; Thymidine; L-Tryptophan; Tetradecanoate (n-C14:0); L-Tyrosine; Uracil; Urea; Uridine; L-Valine; Xanthine; Zinc.
Boundary reactions, cytosol, both ways: Biomass: total.